Unassigned in Acinetobacter baumannii NIPH 329
Subsystem of AGORA2 Acinetobacter baumannii NIPH 329, a genome-scale metabolic model of Acinetobacter baumannii NIPH 329, version 2.01. It holds 5 reactions and 4 genes.

reaction | equation | compartment | EC | gene rule | PMID
Propanoate:CoA ligase (AMP-forming) irreversible | ATP + H+ + Propionate => Propinol adenylate + Diphosphate | cytosol | - | F919_RS05135 | -
Propinol Adenylate:Coa Ligase (AMP-Forming) Ec:6.2.1.17 Ec:6.2.1.1 | Propinol adenylate + CoA <=> AMP + H+ + Propanoyl-CoA | cytosol | 6.2.1.17 | F919_RS05135 | -
ATP:(R)-Glycerate 3-Phosphotransferase Ec:2.7.1.31 | ATP + D-glycerate => 3-Phospho-D-glycerate + ADP + H+ | cytosol | 2.7.1.31 | F919_RS08280 | -
Isocitrate:NADP+ Oxidoreductase (Decarboxylating) Ec:1.1.1.42 | Isocitrate + NADP+ <=> oxalatosuccinate(3-) + H+ + NADPH | cytosol | 1.1.1.42 | F919_RS08940 or F919_RS08930 | -
Oxalosuccinate:NADP+ Oxidoreductase (Decarboxylating) Ec:1.1.1.42 | oxalatosuccinate(3-) + H+ => 2-Oxoglutarate + CO2 | cytosol | 1.1.1.42 | F919_RS08940 or F919_RS08930 | -

Genes: F919_RS08940, F919_RS08930, F919_RS05135, F919_RS08280